One subsystem of Lactobacillus plantarum strain 8 PA 3 (Tjmoutinho/Lactobacillus), a genome-scale metabolic model of Lactiplantibacillus plantarum: 3 reactions and 2 genes.
The model file names no subsystems; reactions are grouped by the subsystem or pathway that their identifiers have in BiGG, VMH, KEGG or MetaCyc, so a group may be only a fragment of its pathway.

- H2O + Benzamide → NH3 + Benzoate in the cytosol. Acylamide aminohydrolase (EC 3.5.1.4), encoded by 1590_._545_._peg_._1770.
- H2O + DNTP ⇌ H+ + PNP + DETP in the cytosol. rxn03721 (EC 3.1.8.1), encoded by 1590_._545_._peg_._1300.
- H2O + Paraoxon ⇌ H+ + PNP + Diethylphosphoric acid in the cytosol. rxn03837 (EC 3.1.8.1), encoded by 1590_._545_._peg_._1300.

Genes: 1590_._545_._peg_._1770, 1590_._545_._peg_._1300

Subsystem: Aminobenzoate degradation